Amino sugar and nucleotide sugar metabolism in an organism or community that the file does not name
Subsystem of 1496.1556.PATRIC.KEGGprot.bhi (csbl/cdifficile_diet_interactions), a genome-scale metabolic model of an organism or community that the file does not name. It holds 17 reactions and 25 genes.
The model file names no subsystems; reactions are grouped by the subsystem or pathway that their identifiers have in BiGG, VMH, KEGG or MetaCyc, so a group may be only a fragment of its pathway.
Gene identifiers with a prefix, such as soh:D1869_12900, appear to be sequence matches in KEGG and can belong to other species.

1. Atp:D-Glucosamine 6-Phosphotransferase, EC 2.7.1.1, 2.7.1.8
   GLUM + ATP <=> D-Glucosamine phosphate + ADP + H+  (cytosol)
   Genes: soh:D1869_12900 or palb:EJC50_28960

2. N-Acetyl-D-glucosamine-6-phosphate amidohydrolase, EC 3.5.1.25
   N-Acetyl-D-glucosamine 6-phosphate + H2O <=> Acetate + D-Glucosamine phosphate  (cytosol)
   Genes: cdf:CD630_34530 or mrub:DEO27_009135 or cdc:CD196_0886 or tto:Thethe_02000

3. Phosphoglucosamine Mutase, EC 5.4.2.10
   D-Glucosamine phosphate <=> D-Glucosamine1-phosphate  (cytosol)
   Genes: cdf:CD630_01190

4. Glucosamine-1-Phosphate N-Acetyltransferase, EC 2.3.1.157
   D-Glucosamine1-phosphate + Acetyl-CoA => CoA + H+ + N-Acetyl-D-glucosamine1-phosphate  (cytosol)
   Genes: cdf:CD630_35150

5. Udp-N-Acetylglucosamine Diphosphorylase, EC 2.7.7.23
   UTP + N-Acetyl-D-glucosamine1-phosphate <=> PPi + UDP-N-acetylglucosamine  (cytosol)
   Genes: cdf:CD630_35150

6. UDP-N-acetyl-D-glucosamine 2-epimerase, EC 5.1.3.14
   UDP-N-acetylglucosamine <=> UDP-N-acetyl-D-mannosamine  (cytosol)
   Genes: cdf:CD630_10330

7. Phosphoenolpyruvate:Udp-N-Acetyl-D-Glucosamine 1-Carboxyvinyl-Transferase, EC 2.5.1.7
   UDP-N-acetylglucosamine + Phosphoenolpyruvate => UDP-N-acetylglucosamine enolpyruvate + Phosphate  (cytosol)
   Genes: pdc:CDIF630_00239 or sox:TM7x_02965

8. UDP-N-acetylmuramate:NADP+ oxidoreductase, EC 1.1.1.158, 1.3.1.98
   NADP + UDP-MurNAc <=> NADPH + H+ + UDP-N-acetylglucosamine enolpyruvate  (cytosol)
   Genes: cdf:CD630_34020

9. UDP-N-acetylmuramate:NADP+ oxidoreductase, EC 1.1.1.158, 1.3.1.98
   UDP-MurNAc + NAD <=> NADH + H+ + UDP-N-acetylglucosamine enolpyruvate  (cytosol)
   Genes: cdf:CD630_34020

10. Udp-N-Acetylglucosamine Hydro-Lyase (Inverting; Udp-2-Acetamido-2,6-Dideoxy-Beta-L-Arabino-Hexos-4-Ulose-Forming), EC 4.2.1.115
   UDP-N-acetylglucosamine => UDP-2-acetamido-2,6-dideoxy-beta-L-arabino-4-hexulose + H2O  (cytosol)
   Genes: gah:GAH_01467

11. D-Glucosamine-6-Phosphate Aminohydrolase (Ketol Isomerizing), EC 3.5.99.6
   H2O + D-Glucosamine phosphate <=> NH3 + 6-O-phosphonato-beta-D-fructofuranose  (cytosol)
   Genes: cdf:CD630_10110

12. Protein-N(pai)-phosphohistidine:sugar N(pai)-phosphotransferase, EC 2.7.1.69
   N-Acetylmuramate + Protein N-pros-phosphohistidine <=> 2-acetamido-3-O-[(1R)-1-carboxylatoethyl]-2-deoxy-6-O-phosphonato-beta-D-glucopyranose + Protein histidine  (cytosol)
   Genes: cdf:CD630_30270 or pdc:CDIF630_03341 or cdf:CD630_31030 or cdc:CD196_2357

13. Protein-N(pai)-phosphohistidine:sugar N(pai)-phosphotransferase, EC 2.7.1.69
   N-Acetyl-beta-D-glucosamine + Protein N-pros-phosphohistidine <=> N-Acetyl-D-glucosamine 6-phosphate + Protein histidine  (cytosol)
   Genes: cdc:CD196_2881

14. N-Acetyl-D-glucosamine 6-phosphate 2-epimerase, EC 5.1.3.9
   N-Acetyl-D-glucosamine 6-phosphate <=> N-Acetylmannosamine 6-phosphate  (cytosol)
   Genes: cdf:CD630_22410 or len:LEP3755_23670 or noe:CLI64_15455

15. N-Acetylmuramate 6-Phosphate Hydro-Lyase (N-Acetyl-D-Glucosamine 6-Phosphate Forming), EC 4.2.1.126
   2-acetamido-3-O-[(1R)-1-carboxylatoethyl]-2-deoxy-6-O-phosphonato-beta-D-glucopyranose + H2O <=> D-Lactate + N-Acetyl-D-glucosamine 6-phosphate  (cytosol)
   Genes: cdf:CD630_30460

16. chitobiose N-acetylglucosaminohydrolase, EC 3.2.1.52
   Chitobiose + H2O <=> 2 N-Acetyl-beta-D-glucosamine  (cytosol)
   Genes: abra:BN85314460

17. N-Acetylneuraminate pyruvate-lyase (N-acetyl-D-mannosamine-forming), EC 4.1.3.3
   5-acetamido-3,5-dideoxy-D-glycero-beta-D-galacto-non-2-ulopyranosonate <=> N-Acetyl-D-mannosamine + Pyruvate  (cytosol)
   Genes: cdf:CD630_22400

Genes: soh:D1869_12900, palb:EJC50_28960, cdf:CD630_10330, cdf:CD630_35150, cdf:CD630_30270, pdc:CDIF630_03341, cdf:CD630_31030, cdc:CD196_2357, abra:BN85314460, cdf:CD630_34530, mrub:DEO27_009135, cdc:CD196_0886, tto:Thethe_02000, cdf:CD630_22410, len:LEP3755_23670, noe:CLI64_15455, cdf:CD630_01190, cdf:CD630_30460, cdf:CD630_10110, pdc:CDIF630_00239, sox:TM7x_02965, cdf:CD630_22400, gah:GAH_01467, cdf:CD630_34020, cdc:CD196_2881